One subsystem of B_thetaiotaomicron_VPI5482 (cumbof/muODE), a genome-scale metabolic model of an organism or community that the file does not name: 5 reactions and 6 genes.

- D-fructose-1,6-bisphosphate ⇌ Glycerone-phosphate + Glyceraldehyde3-phosphate in the cytosol. D-fructose-1,6-bisphosphate D-glyceraldehyde-3-phosphate-lyase (glycerone-phosphate-forming) (EC 4.1.2.13), encoded by NC_004663_1_1139 or NC_004663_1_1701 or NC_004663_1_1734.
- Sedoheptulose 1,7-bisphosphate ⇌ Glycerone-phosphate + D-Erythrose4-phosphate in the cytosol. Sedoheptulose 1,7-bisphosphate D-glyceraldehyde-3-phosphate-lyase (EC 4.1.2.13), encoded by NC_004663_1_1139 or NC_004663_1_1701 or NC_004663_1_1734.
- D-fructose-1-phosphate ⇌ Glycerone-phosphate + D-Glyceraldehyde in the cytosol. D-Fructose 1-phosphate D-glyceraldehyde-3-phosphate-lyase (EC 4.1.2.13), encoded by NC_004663_1_1139 or NC_004663_1_1701 or NC_004663_1_1734.
- 1,6-di-O-phosphonato-beta-D-fructofuranose ⇌ Glycerone-phosphate + Glyceraldehyde3-phosphate in the cytosol. beta-D-fructose-1,6-bisphosphate D-glyceraldehyde-3-phosphate-lyase (glycerone-phosphate-forming) (EC 4.1.2.13), encoded by NC_004663_1_1139 or NC_004663_1_1701 or NC_004663_1_1734.
- ATP + Sedoheptulose7-phosphate → H+ + ADP + Sedoheptulose 1,7-bisphosphate in the cytosol. ATP:Sedoheptulose 7-phosphate 1-phosphotransferase (EC 2.7.1.11), encoded by NC_004663_1_1135 or NC_004663_1_2118 or NC_004663_1_3441.

Genes: NC_004663_1_1139, NC_004663_1_1701, NC_004663_1_1734, NC_004663_1_1135, NC_004663_1_2118, NC_004663_1_3441

Subsystem: sedoheptulose bisphosphate bypass